Organism: Saccharomyces cerevisiae
Category: Metabolic

Summary
The biosynthesis of cardiolipin (CL) begins in the endoplasmic reticulum. Glycerone phosphate interacts with an NADPH resulting in the release of NADP and glycerol 3-phosphate. Glycerol 3-phosphate reacts with glycerol-3-phosphate O-acyltransferase resulting in the release of 1-acyl-sn-glycerol 3-phosphate (lysophosphatidic acid or LysoPA). The resulting compound reacts with an acyl-CoA via lysophosphatidate acyltransferase, resulting in the release of a phosphatidic acid (PA or 1,2-diacyl-sn-glycerol 3-phosphate). Phosphatidic acid is transported to the mitochondrial outer membrane. Once in, it gets transported into the mitochondrial inner membrane. The phosphatidic acid reacts with cytidine triphosphate through a phosphatidate cytidyltransferase resulting in the release of a CDP-diacylglycerol (CDP-DG). The resulting compound reacts with a glycerol 3-phosphate through a CDP-diacylglycerol-glycerol-3-phosphate 3-phosphatidyltransferase resulting in the release of cytidine monophosphate and phosphatidylglycerophosphate (PGP). PGP reacts with phosphatidylglycerophosphatase GEP4 resulting in the release of phosphatidylglycerol (PG). PG reacts with a CDP-DG through a cardiolipin synthase resulting in the release of CL and cytidine monophosphate. Cardiolipin remodelling begins with the removal of an acyl chain to form 1-monolysocardiolipin (1-MLCL) via the lipase Cld1p. This is followed by the enzyme Taz1p transferring an acyl chain from a phospholipid (e.g. phosphatidylcholine) to reform cardiolipin.

Steps
1. Hydrogen Ion + Glycerone phosphate + NADPH => NADP + Glycerol 3-phosphate
2. (2E)-Hexadecenoyl-CoA + Glycerol 3-phosphate => Coenzyme A + 1-palmitoylglycerol 3-phosphate; catalyst: Glycerol-3-phosphate O-acyltransferase (GPT2, SCT1)
3. Palmityl-CoA + 1-palmitoylglycerol 3-phosphate => Coenzyme A + PA(10:0/14:0); catalyst: oleoyl-CoA: lysophosphatidate acyltransferase (LOA1, ALE1, TGL4, SLC1, TGL5)
4. Transport: PA(10:0/14:0) [Mitochondrial Outer Membrane] => PA(10:0/14:0) [Inner Membrane]; transporter: Ups1/Mdm35p heterodimer (UPS1, MDM35)
5. Transport: PA(10:0/14:0) [Endoplasmic Reticulum] => PA(10:0/14:0) [Mitochondrial Outer Membrane]; transporter: ERMES COMPLEX (MMM1, MDM12, MDM10, MDM34)
6. PA(10:0/14:0) + Cytidine triphosphate + Hydrogen Ion => CDP-DG(10:0/14:0) + Pyrophosphate; catalyst: Phosphatidate cytidylyltransferase (CDS1, TAM41); EC 2.7.7.41
7. CDP-DG(10:0/14:0) + Glycerol 3-phosphate => Cytidine monophosphate + PGP(16:0/16:0) + Hydrogen Ion; catalyst: CDP-diacylglycerol--glycerol-3-phosphate 3-phosphatidyltransferase (PGS1); EC 2.7.8.5
8. Water + PGP(16:0/16:0) => PG(16:0/16:0) + Phosphate; catalyst: Phosphatidylglycerophosphatase GEP4, mitochondrial (GEP4); EC 3.1.3.27
9. PG(16:0/16:0) + CDP-DG(18:0/22:0) => Cytidine monophosphate + Hydrogen Ion + CL(10:0/14:0/18:0/22:0); catalyst: Cardiolipin synthase (CMP-forming) (CRD1); EC 2.7.8.41
10. CL(10:0/14:0/18:0/22:0) => CL(10:0/14:0/18:0/22:0) (the change is not specified)
11. CL(10:0/14:0/18:0/22:0) => 1-MLCL(0:0/14:0/18:0/22:0); catalyst: lipase Cldp1 (CENPK1137D_3078)
12. 1-MLCL(0:0/14:0/18:0/22:0) => 2-MLCL(14:0/18:0/22:0/0:0)
13. 2-MLCL(14:0/18:0/22:0/0:0) => 2-MLCL(14:0/18:0/22:0/0:0) (the change is not specified)
14. 2-MLCL(14:0/18:0/22:0/0:0) => CL(10:0/14:0/18:0/22:0); catalyst: transacylase Taz1p (CENPK1137D_1833)

Proteins
Glycerol-3-phosphate O-acyltransferase 2 (GPT2, P36148); Glycerol-3-phosphate O-acyltransferase 1 (SCT1, P32784); acyl-CoA:lyso-phospholipid acyltransferase (ALE1, Q08548); Probable 1-acyl-sn-glycerol-3-phosphate acyltransferase (SLC1, P33333); Lipase 4 (TGL4, P36165); Lysophosphatidic acid:oleoyl-CoA acyltransferase 1 (LOA1, Q06508); Lipase 5 (TGL5, Q12043); CDP-diacylglycerol--glycerol-3-phosphate 3-phosphatidyltransferase (PGS1, P25578); Phosphatidate cytidylyltransferase, mitochondrial (TAM41, P53230); Phosphatidylglycerophosphatase GEP4, mitochondrial (GEP4, P38812); Protein UPS1, mitochondrial (UPS1, Q05776); Mitochondrial distribution and morphology protein 34 (MDM34, P53083); Phosphatidate cytidylyltransferase (CDS1, P38221); Mitochondrial distribution and morphology protein 35 (MDM35, O60200); Maintenance of mitochondrial morphology protein 1 (MMM1, P41800); Mitochondrial distribution and morphology protein 10 (MDM10, P18409); Mitochondrial distribution and morphology protein 12 (MDM12, Q92328); Cardiolipin synthase (CMP-forming) (CRD1, Q07560); lipase Cldp1 (CENPK1137D_3078, N1P9W4); transacylase Taz1p (CENPK1137D_1833, N1NWI7)

Metabolites
(2E)-Hexadecenoyl-CoA; 1-MLCL(0:0/14:0/18:0/22:0); 1-palmitoylglycerol 3-phosphate; 2-MLCL(14:0/18:0/22:0/0:0); CDP-DG(10:0/14:0); CDP-DG(18:0/22:0); CL(10:0/14:0/18:0/22:0); Coenzyme A; Cytidine monophosphate; Cytidine triphosphate; Glycerol 3-phosphate; Glycerone phosphate; Hydrogen Ion; NADP; NADPH; PA(10:0/14:0); PG(16:0/16:0); PGP(16:0/16:0); Palmityl-CoA; Phosphate; Pyrophosphate; Water

Pathway: Cardiolipin Biosynthesis CL(10:0/14:0/18:0/22:0) (SMP0003339, PW004137)